Citric Acid Cycle in an organism or community that the file does not name
Subsystem of 1252 (emmaatlls/git_repository_emma), a genome-scale metabolic model of an organism or community that the file does not name. It holds 13 reactions and 18 genes.
The model file names no subsystems; reactions are grouped by the subsystem or pathway that their identifiers have in BiGG, VMH, KEGG or MetaCyc, so a group may be only a fragment of its pathway.

reaction | equation | compartment | EC | gene rule | PMID
Oxoglutarate dehydrogenase (dihydrolipoamide S-succinyltransferase) | Coenzyme A + S Succinyldihydrolipoamide -> Dihydrolipoamide + Succinyl-CoA | cytosol | 2.3.1.61 | JKJOLH_03172 | -
Succinyl-CoA synthetase (ADP-forming) | ATP + Coenzyme A + Succinate <-> ADP + Phosphate + Succinyl-CoA | cytosol | 6.2.1.5 | JKJOLH_03170 or (JKJOLH_03170 and JKJOLH_03569) | -
Fumarate reductase | 2-Demethylmenaquinol 8 + Fumarate -> 2-Demethylmenaquinone 8 + Succinate | cytosol | 1.3.99.1 | - | -
Fumarase | Fumarate + H2O <-> L-Malate | cytosol | 4.2.1.2 | JKJOLH_00326 or JKJOLH_01456 | -
Malate dehydrogenase | L-Malate + Nicotinamide adenine dinucleotide <-> H+ + Nicotinamide adenine dinucleotide - reduced + Oxaloacetate | cytosol | 1.1.1.299, 1.1.1.37 | JKJOLH_03168 | -
Citrate synthase | Acetyl-CoA + H2O + Oxaloacetate -> Citrate + Coenzyme A + H+ | cytosol | 2.3.3.1, 2.3.3.16, 2.3.3.3 | JKJOLH_01300 or JKJOLH_03417 | -
Aconitate hydratase | Citrate <-> Isocitrate | cytosol | 4.2.1.3 | JKJOLH_02205 | -
Aconitase (half-reaction B, Isocitrate hydro-lyase) | Cis-Aconitate + H2O <-> Isocitrate | cytosol | 4.2.1.3 | JKJOLH_02205 | -
Isocitrate dehydrogenase (NADP) | Isocitrate + Nicotinamide adenine dinucleotide phosphate <-> 2-Oxoglutarate + CO2 + Nicotinamide adenine dinucleotide phosphate - reduced | cytosol | 1.1.1.42 | JKJOLH_02086 or JKJOLH_03381 | -
2-Oxogluterate dehydrogenase | 2-Oxoglutarate + Coenzyme A + Nicotinamide adenine dinucleotide -> CO2 + Nicotinamide adenine dinucleotide - reduced + Succinyl-CoA | cytosol | 1.2.1.52, 1.2.4.2, 1.8.1.4, 2.3.1.61 | JKJOLH_03171 or (JKJOLH_03171 and JKJOLH_03172) | -
MNXR84838 | 2-Oxoglutarate + Coenzyme A + 2 Oxidized ferredoxin -> CO2 + 2 Reduced ferredoxin + H+ + Succinyl-CoA | cytosol | - | JKJOLH_01890 and JKJOLH_01891 | -
Aconitase (half-reaction A, Citrate hydro-lyase) | Citrate <-> Cis-Aconitate + H2O | cytosol | 4.2.1.3 | JKJOLH_02205 | -
Citrate lyase | Citrate -> Acetate + Oxaloacetate | cytosol | 4.1.3.6 | JKJOLH_02874 or JKJOLH_03384 or JKJOLH_03391 or JKJOLH_03559 | -